Riboflavin metabolism in Lactiplantibacillus plantarum
Subsystem of Lactobacillus plantarum strain 1 (Tjmoutinho/Lactobacillus), a genome-scale metabolic model of Lactiplantibacillus plantarum. It holds 8 reactions and 6 genes.
The model file names no subsystems; reactions are grouped by the subsystem or pathway that their identifiers have in BiGG, VMH, KEGG or MetaCyc, so a group may be only a fragment of its pathway.

1. D-ribulose 5-phosphate formate-lyase (L-3,4-dihydroxybutan-2-one 4-phosphate-forming) (rxn05040_c), EC 4.1.99.12
   D-Ribulose5-phosphate => Formate + H+ + 3-4-dihydroxy-2-butanone4-phosphate  (cytosol)
   Genes: 1590_._271_._peg_._1431 and 1590_._271_._peg_._1431

2. 5-amino-6-(D-ribitylamino)uracil butanedionetransferase (rxn03080_c), EC 2.5.1.78
   4--1-D-Ribitylamino-5-aminouracil + 3-4-dihydroxy-2-butanone4-phosphate <=> 2 H2O + Phosphate + H+ + 6-7-Dimethyl-8--1-D-ribityllumazine  (cytosol)
   Genes: 1590_._271_._peg_._1432

3. 6,7-Dimethyl-8-(1-D-ribityl)lumazine:6,7-dimethyl-8-(1-D-ribityl)lumazine 2,3-butanediyltransferase (rxn00048_c), EC 2.5.1.9
   H+ + 2 6-7-Dimethyl-8--1-D-ribityllumazine => Riboflavin + 4--1-D-Ribitylamino-5-aminouracil  (cytosol)
   Genes: 1590_._271_._peg_._1430

4. ATP:riboflavin 5'-phosphotransferase (rxn00392_c), EC 2.7.1.26
   ATP + Riboflavin <=> ADP + FMN + H+  (cytosol)
   Genes: (1590_._271_._peg_._1912 or 1590_._271_._peg_._860) and (1590_._271_._peg_._1912 or 1590_._271_._peg_._860)

5. ATP:FMN adenylyltransferase (rxn00122_c), EC 2.7.7.2
   ATP + FMN => PPi + FAD  (cytosol)
   Genes: (1590_._271_._peg_._1912 or 1590_._271_._peg_._860) and (1590_._271_._peg_._1912 or 1590_._271_._peg_._860)

6. GTP 7,8-8,9-dihydrolase (diphosphate-forming) (rxn00300_c), EC 3.5.4.25
   3 H2O + GTP => PPi + Formate + 3 H+ + 2,5-Diamino-6-(5'-phosphoribosylamino)-4-pyrimidineone  (cytosol)
   Genes: 1590_._271_._peg_._1431

7. 2,5-Diamino-6-hydroxy-4-(5-phosphoribosylamino)-pyrimidine 2-aminohydrolase (rxn02475_c), EC 3.5.4.26
   H2O + H+ + 2,5-Diamino-6-(5'-phosphoribosylamino)-4-pyrimidineone => NH3 + 5-Amino-6--5-phosphoribosylaminouracil  (cytosol)
   Genes: 1590_._271_._peg_._1429 and 1590_._271_._peg_._1429

8. 5-amino-6-(5-phosphoribitylamino)uracil:NADP+ 1'-oxidoreductase (rxn02474_c), EC 1.1.1.193
   NADP + 5-Amino-6--5-phosphoribitylaminouracil <=> NADPH + H+ + 5-Amino-6--5-phosphoribosylaminouracil  (cytosol)
   Genes: 1590_._271_._peg_._1429 or 1590_._271_._peg_._1429